Pyrimidine synthesis in an organism or community that the file does not name
Subsystem of Pseudomonas_E_iridis_S13_bc10_testmultiplegenomes (TheMEMOLab/SalmonMicrobialGenomeAtlas_SMGA), a genome-scale metabolic model of an organism or community that the file does not name. It holds 8 reactions and 10 genes.

- 2 ATP + L-glutamine + H2O + Bicarbonate -> 2 ADP + Carbamoyl phosphate + L-glutamate + 2 H+ + phosphate in the cytosol. Carbamoyl-Phosphate Synthase (Glutamine-Hydrolysing) (EC 6.3.5.5), encoded by Pseudomonas_E_iridis_S13_bc10__testmultiplegenomes.RAST.CDS.3688 and Pseudomonas_E_iridis_S13_bc10__testmultiplegenomes.RAST.CDS.3689.
- L-aspartate + Carbamoyl phosphate -> N-Carbamoyl-L-aspartate + H+ + phosphate in the cytosol. aspartate carbamoyltransferase (EC 2.1.3.2), encoded by Pseudomonas_E_iridis_S13_bc10__testmultiplegenomes.RAST.CDS.4923.
- (S)-dihydroorotate + H2O <-> N-Carbamoyl-L-aspartate + H+ in the cytosol. Dihydroorotase (EC 3.5.2.3), encoded by Pseudomonas_E_iridis_S13_bc10__testmultiplegenomes.RAST.CDS.4922 or Pseudomonas_E_iridis_S13_bc10__testmultiplegenomes.RAST.CDS.4579 or Pseudomonas_E_iridis_S13_bc10__testmultiplegenomes.RAST.CDS.5772.
- ATP + L-glutamine + H2O + UTP -> ADP + CTP + L-glutamate + 2 H+ + phosphate in the cytosol. CTP Synthase (Glutamine) (EC 6.3.4.2), encoded by Pseudomonas_E_iridis_S13_bc10__testmultiplegenomes.RAST.CDS.3316.
- (S)-dihydroorotate + Ubiquinone-8 -> Orotate + Ubiquinol-8 in the cytosol. dihydoorotic acid dehydrogenase (quinone8), encoded by Pseudomonas_E_iridis_S13_bc10__testmultiplegenomes.RAST.CDS.2641.
- Orotate + 5-Phospho-alpha-D-ribose 1-diphosphate -> Orotidine 5-phosphate + Diphosphate in the cytosol. Orotidine-5-phosphate pyrophosphate phosphoribosyltransferase, encoded by Pseudomonas_E_iridis_S13_bc10__testmultiplegenomes.RAST.CDS.4695.
- H+ + Orotidine 5-phosphate -> CO2 + UMP in the cytosol. Orotidine-5-Phosphate Decarboxylase (EC 4.1.1.23), encoded by Pseudomonas_E_iridis_S13_bc10__testmultiplegenomes.RAST.CDS.292.
- (S)-dihydroorotate + Menaquinone 8 -> Menaquinol 8 + Orotate in the cytosol. dihydroorotic acid (menaquinone-8), encoded by Pseudomonas_E_iridis_S13_bc10__testmultiplegenomes.RAST.CDS.2641.